tetrahydrofolate biosynthesis in Citrobacter portucalensis
Subsystem of Citrobacter_portucalensis_Metacyc (JunGeng/Microbiota-D3), a genome-scale metabolic model of Citrobacter portucalensis. It holds 3 reactions and 4 genes.

1. (2-amino-4-hydroxy-7,8-dihydropteridin-6-yl)methyl-diphosphate:4-aminobenzoate 2-amino-4-hydroxydihydropteridine-6-methenyltransferase;dihydropteroate synthase (H2PTEROATESYNTH-RXN), EC 2.5.1.15
   (7,8-dihydropterin-6-yl)methyl diphosphate + 4-aminobenzoate => 7,8-dihydropteroate + diphosphate  (system)
   Genes: folP [WP_048225717.1]

2. dihydrofolate synthetase;folylpolyglutamate synthase (DIHYDROFOLATESYNTH-RXN), EC 6.3.2.12
   7,8-dihydropteroate + ATP + L-glutamate => ADP + 7,8-dihydrofolate monoglutamate + H+ + phosphate  (system)
   Genes: WP_079934581.1

3. dihydrofolate reductase (DIHYDROFOLATEREDUCT-RXN), EC 1.5.1.3
   DIHYDROFOLATE-GLU-N + NADPH + H+ => NADP+ + H4PteGlun  (system)
   Genes: folA [WP_003018873.1] or WP_079933998.1